Path2Models BMID000000140737: D-Glutamine and D-glutamate metabolism
Organism: Prosthecochloris vibrioformis (strain DSM 265)
6 reactions and 15 genes.
The model assigns no subsystems; reactions are grouped by the KEGG pathway of their KEGG reaction, so a group may be only a fragment of its pathway. Arrows are two-way because the pipeline did not curate directions.

- H(+) + ADP + phosphate + UDP-N-acetylmuramoyl-L-alanyl-D-glutamate(4-) <=> UDP-N-acetylmuramoyl-L-alaninate(3-) + ATP + D-glutamate in the intracellular. UDP-N-acetylmuramoyl-L-alanine:D-glutamate ligase(ADP-forming) (EC 6.3.2.9), encoded by Cvib_1755 or MetaCyc_GHNQ_1805_MONOMER.
- L-glutamate <=> D-glutamate in the intracellular. glutamate racemase (EC 5.1.1.3), encoded by Cvib_1517 or MetaCyc_GHNQ_1556_MONOMER.
- H(+) + UDP-N-acetylmuramoyl-L-alaninate(3-) + ADP + phosphate <=> ATP + L-alanine zwitterion + UDP-N-acetyl-alpha-D-muramate in the intracellular. UDP-N-acetylmuramate:L-alanine ligase (ADP-forming) (EC 6.3.2.8), encoded by Cvib_1752 or MetaCyc_GHNQ_1347_MONOMER or MetaCyc_GHNQ_1802_MONOMER.
- H2O + L-glutamine zwitterion <=> NH4(+) + L-glutamate in the intracellular. L-Glutamine amidohydrolase (EC 1.4.1.13, 1.4.7.1, 3.5.1.2, 3.5.1.38, 4.3.3.6, 6.3.5.4, 6.3.5.5), encoded by Cvib_1230 or MetaCyc_GHNQ_42_MONOMER or MetaCyc_GHNQ_1421_MONOMER or MetaCyc_GHNQ_1478_MONOMER or MetaCyc_GHNQ_230_MONOMER.
- H2O + NAD(+) + L-glutamate <=> H(+) + NADH(2-) + NH4(+) + 2-oxoglutarate in the intracellular. L-glutamate:NAD+ oxidoreductase (deaminating) (EC 1.4.1.2, 1.4.1.3, 1.4.1.4), encoded by Cvib_0559 or Cvib_0768 or Cvib_1478.
- H2O + NADP(+) + L-glutamate <=> H(+) + NH4(+) + 2-oxoglutarate + NADPH in the intracellular. L-Glutamate:NADP+ oxidoreductase (deaminating) (EC 1.4.1.13, 1.4.1.2, 1.4.1.3, 1.4.1.4), encoded by Cvib_0559 or Cvib_0768 or Cvib_1478 or MetaCyc_GHNQ_42_MONOMER.

Genes: Cvib_1752, MetaCyc_GHNQ_1347_MONOMER, MetaCyc_GHNQ_1802_MONOMER, Cvib_1755, MetaCyc_GHNQ_1805_MONOMER, Cvib_1517, MetaCyc_GHNQ_1556_MONOMER, Cvib_1230, MetaCyc_GHNQ_42_MONOMER, MetaCyc_GHNQ_1421_MONOMER, MetaCyc_GHNQ_1478_MONOMER, MetaCyc_GHNQ_230_MONOMER, Cvib_0559, Cvib_0768, Cvib_1478